One subsystem of IJN1463EXP_duplicated (brsynth/damn_library), a genome-scale metabolic model of Pseudomonas putida KT2440: 3 reactions and 5 genes.
The model file names no subsystems; reactions are grouped by the subsystem or pathway that their identifiers have in BiGG, VMH, KEGG or MetaCyc, so a group may be only a fragment of its pathway.

reaction | equation | compartment | EC | gene rule | PMID
Cellulose synthase  UDP forming | H2O [cytosol] + 4 UDPglucose [cytosol] => Cellulose (n=4 repeating units) [periplasm] + 4 H+ [cytosol] + 4 UDP [cytosol] | several | - | bcsA [PP_2635] and bcsB [PP_2636] and PP_2638 | -
Endo 1 4 D glucanase cellolose | Cellulose (n=4 repeating units) + H2O => 2 Cellobiose | periplasm | - | bcsZ [PP_2637] | -
Beta glucosidase  periplasmic | Cellobiose + H2O => 2 D-Glucose | periplasm | - | bglX [PP_1403] | -

Subsystem: Cell Envelope Biosynthesis, Cellulose Metabolism